One subsystem of iCre1355_hetero (FarukEfe/McMasterU-iGEM-2025-Modelling), a genome-scale metabolic model of Chlamydomonas reinhardtii: 62 reactions and 30 genes.

- (R)-3-Hydroxydecanoyl-[acyl-carrier protein] <=> trans-Dec-2-enoyl-[acyl-carrier protein] + H2O in the chloroplast. 3-hydroxyacyl-[acyl-carrier-protein] dehydratase (n-C10:0) (EC 2.3.1.-, 2.3.1.85, 2.3.1.86), encoded by Cre13.g577100.t1.2 and (Cre17.g722150.t1.2 or Cre03.g208050.t1.2).
- trans-Dec-2-enoyl-[acyl-carrier protein] + NADH + H+ => Decanoyl-ACP (n-C10:0ACP) + NAD+ in the chloroplast. enoyl-[acyl-carrier-protein] reductase (NADH) (n-C10:0) (EC 2.3.1.-), encoded by Cre13.g577100.t1.2 and (Cre17.g722150.t1.2 or Cre06.g294950.t1.1).
- Decanoyl-ACP (n-C10:0ACP) + Malonyl-[acyl-carrier protein] => 3-Oxododecanoyl-[acyl-carrier protein] + CO2 + acyl carrier protein in the chloroplast. 3-oxoacyl-[acyl-carrier-protein] synthase (n-C12:0) (EC 2.3.1.86), encoded by Cre13.g577100.t1.2 and (Cre10.g438050.t1.1 or Cre17.g722150.t1.2 or Cre04.g216950.t1.2 or Cre07.g335300.t1.2 or Cre11.g467723.t1.1 or Cre11.g467723.t2.1).
- 3-Oxododecanoyl-[acyl-carrier protein] + NADPH + H+ <=> (R)-3-Hydroxydodecanoyl-[acyl-carrier protein] + NADP+ in the chloroplast. 3-oxoacyl-[acyl-carrier-protein] reductase (n-C12:0) (EC 1.1.1.100, 2.3.1.-, 2.3.1.85), encoded by Cre13.g577100.t1.2 and (Cre17.g722150.t1.2 or Cre03.g172000.t1.2 or Cre03.g213313.t1.1 or Cre01.g047600.t1.2).
- (R)-3-Hydroxydodecanoyl-[acyl-carrier protein] <=> trans-Dodec-2-enoyl-[acyl-carrier protein] + H2O in the chloroplast. 3-hydroxyacyl-[acyl-carrier-protein] dehydratase (n-C12:0) (EC 2.3.1.-, 2.3.1.85, 2.3.1.86), encoded by Cre13.g577100.t1.2 and (Cre17.g722150.t1.2 or Cre03.g208050.t1.2).
- trans-Dodec-2-enoyl-[acyl-carrier protein] + NADH + H+ => Dodecanoyl-ACP (n-C12:0ACP) + NAD+ in the chloroplast. enoyl-[acyl-carrier-protein] reductase (NADH) (n-C12:0) (EC 2.3.1.-), encoded by Cre13.g577100.t1.2 and (Cre17.g722150.t1.2 or Cre06.g294950.t1.1).
- Dodecanoyl-ACP (n-C12:0ACP) + Malonyl-[acyl-carrier protein] => 3-Oxotetradecanoyl-[acyl-carrier protein] + CO2 + acyl carrier protein in the chloroplast. 3-oxoacyl-[acyl-carrier-protein] synthase (n-C14:0) (EC 2.3.1.86), encoded by Cre13.g577100.t1.2 and (Cre10.g438050.t1.1 or Cre17.g722150.t1.2 or Cre04.g216950.t1.2 or Cre07.g335300.t1.2 or Cre11.g467723.t1.1 or Cre11.g467723.t2.1).
- 3-Oxotetradecanoyl-[acyl-carrier protein] + NADPH + H+ <=> (R)-3-Hydroxytetradecanoyl-[acyl-carrier protein] + NADP+ in the chloroplast. 3-oxoacyl-[acyl-carrier-protein] reductase (n-C14:0) (EC 1.1.1.100, 2.3.1.-, 2.3.1.85), encoded by Cre13.g577100.t1.2 and (Cre17.g722150.t1.2 or Cre03.g172000.t1.2 or Cre03.g213313.t1.1 or Cre01.g047600.t1.2).
- (R)-3-Hydroxytetradecanoyl-[acyl-carrier protein] <=> trans-Tetradec-2-enoyl-[acyl-carrier protein] + H2O in the chloroplast. 3-hydroxyacyl-[acyl-carrier-protein] dehydratase (n-C14:0) (EC 2.3.1.-, 2.3.1.85, 2.3.1.86), encoded by Cre13.g577100.t1.2 and Cre17.g722150.t1.2.
- trans-Tetradec-2-enoyl-[acyl-carrier protein] + NADH + H+ => Myristoyl-ACP (n-C14:0ACP) + NAD+ in the chloroplast. enoyl-[acyl-carrier-protein] reductase (NADH) (n-C14:0) (EC 2.3.1.-), encoded by Cre13.g577100.t1.2 and (Cre17.g722150.t1.2 or Cre06.g294950.t1.1).
- Myristoyl-ACP (n-C14:0ACP) + Malonyl-[acyl-carrier protein] => 3-Oxohexadecanoyl-[acyl-carrier protein] + CO2 + acyl carrier protein in the chloroplast. 3-oxoacyl-[acyl-carrier-protein] synthase (n-C16:0) (EC 2.3.1.86), encoded by Cre13.g577100.t1.2 and (Cre10.g438050.t1.1 or Cre17.g722150.t1.2 or Cre04.g216950.t1.2 or Cre07.g335300.t1.2 or Cre11.g467723.t1.1 or Cre11.g467723.t2.1).
- 3-Oxohexadecanoyl-[acyl-carrier protein] + NADPH + H+ <=> R-3-hydroxypalmitoyl-[acyl-carrier protein] + NADP+ in the chloroplast. 3-oxoacyl-[acyl-carrier-protein] reductase (n-C16:0) (EC 1.1.1.100, 2.3.1.-, 2.3.1.85), encoded by Cre13.g577100.t1.2 and (Cre17.g722150.t1.2 or Cre03.g172000.t1.2 or Cre03.g213313.t1.1 or Cre01.g047600.t1.2).
- R-3-hydroxypalmitoyl-[acyl-carrier protein] <=> trans-Hexadec-2-enoyl-[acyl-carrier protein] + H2O in the chloroplast. 3-hydroxyacyl-[acyl-carrier-protein] dehydratase (n-C16:0) (EC 2.3.1.-, 2.3.1.85, 2.3.1.86), encoded by Cre13.g577100.t1.2 and Cre17.g722150.t1.2.
- trans-Hexadec-2-enoyl-[acyl-carrier protein] + NADH + H+ => Palmitoyl-ACP (n-C16:0ACP) + NAD+ in the chloroplast. enoyl-[acyl-carrier-protein] reductase (NADH) (n-C16:0) (EC 1.3.1.9), encoded by Cre13.g577100.t1.2 and (Cre17.g722150.t1.2 or Cre06.g294950.t1.1).
- Palmitoyl-ACP (n-C16:0ACP) + Malonyl-[acyl-carrier protein] => 3-Oxooctadecanoyl-[acyl-carrier protein] + acyl carrier protein + CO2 in the chloroplast. 3-oxoacyl-[acyl-carrier-protein] synthase (n-C18:0) (EC 2.3.1.41), encoded by Cre13.g577100.t1.2 and (Cre10.g438050.t1.1 or Cre17.g722150.t1.2 or Cre04.g216950.t1.2 or Cre07.g335300.t1.2 or Cre11.g467723.t1.1 or Cre11.g467723.t2.1).
- 3-Oxooctadecanoyl-[acyl-carrier protein] + NADPH + H+ => (R)-3-Hydroxyoctadecanoyl-[acyl-carrier protein] + NADP+ in the chloroplast. 3-oxoacyl-[acyl-carrier-protein] reductase (n-C18:0) (EC 1.1.1.100), encoded by Cre13.g577100.t1.2 and (Cre17.g722150.t1.2 or Cre03.g172000.t1.2 or Cre03.g213313.t1.1 or Cre01.g047600.t1.2).
- (R)-3-Hydroxyoctadecanoyl-[acyl-carrier protein] => trans-octadec-2-enoyl-[acyl-carrier protein] + H2O in the chloroplast. 3-hydroxyacyl-[acyl-carrier-protein] dehydratase (n-C18:0) (EC 2.3.1.-, 4.2.1.-, 4.2.1.61), encoded by Cre13.g577100.t1.2 and Cre17.g722150.t1.2.
- trans-octadec-2-enoyl-[acyl-carrier protein] + NADH + H+ => Octadecanoyl-ACP (n-C18:0ACP) + NAD+ in the chloroplast. enoyl-[acyl-carrier-protein] reductase (NADH) (n-C18:0) (EC 1.3.1.9), encoded by Cre13.g577100.t1.2 and (Cre17.g722150.t1.2 or Cre06.g294950.t1.1).
- Octadecanoyl-ACP (n-C18:0ACP) + Oxidized ferredoxin + O2 + 4 NADPH => cis-octadec-9-enoyl-[acyl-carrier protein] ((9Z)-n-C18:1) + Reduced ferredoxin + 2 H2O + 4 NADP+ in the chloroplast. stearoyl-[acyl-carrier-protein] delta9-desaturase ((9Z)-n-C18:1), encoded by Cre13.g577100.t1.2 and (Cre17.g701700.t1.2 or Cre17.g701700.t2.1 or Cre14.g630883.t1.1) and (Cre16.g658400.t1.2 or Cre17.g700950.t1.2 or Cre03.g183850.t1.2 or Cre06.g306350.t1.2 or Cre07.g334800.t2.1).
- cis-octadec-9-enoyl-[acyl-carrier protein] ((9Z)-n-C18:1) + H2O => acyl carrier protein + octadecenoate (18:1(9Z)) + H+ in the chloroplast. oleoyl-[acyl-carrier-protein] hydrolase ((9Z)-n-C18:1), encoded by Cre13.g577100.t1.2 and (Cre06.g256750.t1.2 or Cre09.g388900.t1.2).
- Malonyl-CoA + acyl carrier protein <=> CoA + Malonyl-[acyl-carrier protein] in the chloroplast. malonyl-CoA:[acyl-carrier-protein] S-malonyltransferase (EC 2.3.1.-, 2.3.1.0, 2.3.1.39), encoded by Cre13.g577100.t1.2 and (Cre14.g621650.t1.1 or Cre17.g722150.t1.2 or Cre02.g088250.t1.2).
- Octanoyl-ACP (n-C8:0ACP) + Malonyl-[acyl-carrier protein] => 3-Oxodecanoyl-[acyl-carrier protein] + CO2 + acyl carrier protein in the chloroplast. 3-oxoacyl-[acyl-carrier-protein] synthase (n-C10:0) (EC 2.3.1.86), encoded by Cre13.g577100.t1.2 and (Cre10.g438050.t1.1 or Cre17.g722150.t1.2 or Cre04.g216950.t1.2 or Cre07.g335300.t1.2 or Cre11.g467723.t1.1 or Cre11.g467723.t2.1).
- 3-Oxodecanoyl-[acyl-carrier protein] + NADPH + H+ <=> (R)-3-Hydroxydecanoyl-[acyl-carrier protein] + NADP+ in the chloroplast. 3-oxoacyl-[acyl-carrier-protein] reductase (n-C10:0) (EC 1.1.1.100, 2.3.1.-, 2.3.1.85), encoded by Cre13.g577100.t1.2 and (Cre17.g722150.t1.2 or Cre03.g172000.t1.2 or Cre03.g213313.t1.1 or Cre01.g047600.t1.2).
- Acetyl-CoA + acyl carrier protein => CoA + Acetyl-ACP in the chloroplast. beta-ketoacyl-acyl-carrier-protein synthase III (EC 2.3.1.-, 2.3.1.179, 2.3.1.180), encoded by Cre13.g577100.t1.2 and (Cre17.g722150.t1.2 or Cre04.g216950.t1.2).
- Acetyl-ACP + Malonyl-[acyl-carrier protein] => Acetoacetyl-ACP + CO2 + acyl carrier protein in the chloroplast. beta-ketoacyl-ACP synthase (EC 2.3.1.-, 2.3.1.179, 2.3.1.180), encoded by Cre13.g577100.t1.2 and (Cre10.g438050.t1.1 or Cre17.g722150.t1.2 or Cre04.g216950.t1.2 or Cre07.g335300.t1.2 or Cre11.g467723.t1.1 or Cre11.g467723.t2.1).
- Acetoacetyl-ACP + NADPH + H+ <=> (R)-3-Hydroxybutanoyl-[acyl-carrier protein] + NADP+ in the chloroplast. 3-oxoacyl-[acyl-carrier-protein] reductase (n-C4:0) (EC 1.1.1.100), encoded by Cre13.g577100.t1.2 and (Cre17.g722150.t1.2 or Cre03.g172000.t1.2 or Cre03.g213313.t1.1 or Cre01.g047600.t1.2).
- (R)-3-Hydroxybutanoyl-[acyl-carrier protein] <=> But-2-enoyl-[acyl-carrier protein] + H2O in the chloroplast. 3-hydroxyacyl-[acyl-carrier-protein] dehydratase (n-C4:0) (EC 4.2.1.58), encoded by Cre13.g577100.t1.2 and Cre17.g722150.t1.2.
- But-2-enoyl-[acyl-carrier protein] + NADH + H+ => Butyryl-ACP (n-C4:0ACP) + NAD+ in the chloroplast. enoyl-[acyl-carrier-protein] reductase (NADH) (n-C4:0) (EC 2.3.1.-), encoded by Cre13.g577100.t1.2 and (Cre17.g722150.t1.2 or Cre06.g294950.t1.1).
- Butyryl-ACP (n-C4:0ACP) + Malonyl-[acyl-carrier protein] => 3-Oxohexanoyl-[acyl-carrier protein] + CO2 + acyl carrier protein in the chloroplast. 3-oxoacyl-[acyl-carrier-protein] synthase (n-C6:0) (EC 2.3.1.86), encoded by Cre13.g577100.t1.2 and (Cre10.g438050.t1.1 or Cre17.g722150.t1.2 or Cre04.g216950.t1.2 or Cre07.g335300.t1.2 or Cre11.g467723.t1.1 or Cre11.g467723.t2.1).
- 3-Oxohexanoyl-[acyl-carrier protein] + NADPH + H+ <=> (R)-3-Hydroxyhexanoyl-[acyl-carrier protein] + NADP+ in the chloroplast. 3-oxoacyl-[acyl-carrier-protein] reductase (n-C6:0) (EC 1.1.1.100, 2.3.1.-, 2.3.1.85), encoded by Cre13.g577100.t1.2 and (Cre17.g722150.t1.2 or Cre03.g172000.t1.2 or Cre03.g213313.t1.1 or Cre01.g047600.t1.2).
- (R)-3-Hydroxyhexanoyl-[acyl-carrier protein] <=> trans-Hex-2-enoyl-[acyl-carrier protein] + H2O in the chloroplast. 3-hydroxyacyl-[acyl-carrier-protein] dehydratase (n-C6:0) (EC 2.3.1.-, 2.3.1.85, 2.3.1.86), encoded by Cre13.g577100.t1.2 and Cre17.g722150.t1.2.
- trans-Hex-2-enoyl-[acyl-carrier protein] + NADH + H+ => Hexanoyl-ACP (n-C6:0ACP) + NAD+ in the chloroplast. enoyl-[acyl-carrier-protein] reductase (NADH) (n-C6:0) (EC 2.3.1.-), encoded by Cre13.g577100.t1.2 and (Cre17.g722150.t1.2 or Cre06.g294950.t1.1).
- Hexanoyl-ACP (n-C6:0ACP) + Malonyl-[acyl-carrier protein] => 3-Oxooctanoyl-[acyl-carrier protein] + CO2 + acyl carrier protein in the chloroplast. 3-oxoacyl-[acyl-carrier-protein] synthase (n-C8:0) (EC 2.3.1.86), encoded by Cre13.g577100.t1.2 and (Cre10.g438050.t1.1 or Cre17.g722150.t1.2 or Cre04.g216950.t1.2 or Cre07.g335300.t1.2 or Cre11.g467723.t1.1 or Cre11.g467723.t2.1).
- 3-Oxooctanoyl-[acyl-carrier protein] + NADPH + H+ <=> (R)-3-Hydroxyoctanoyl-[acyl-carrier protein] + NADP+ in the chloroplast. 3-oxoacyl-[acyl-carrier-protein] reductase (n-C8:0) (EC 1.1.1.100, 2.3.1.-, 2.3.1.85), encoded by Cre13.g577100.t1.2 and (Cre17.g722150.t1.2 or Cre03.g172000.t1.2 or Cre03.g213313.t1.1 or Cre01.g047600.t1.2).
- (R)-3-Hydroxyoctanoyl-[acyl-carrier protein] <=> trans-Oct-2-enoyl-[acyl-carrier protein] + H2O in the chloroplast. 3-hydroxyacyl-[acyl-carrier-protein] dehydratase (n-C8:0) (EC 2.3.1.-, 2.3.1.85, 2.3.1.86), encoded by Cre13.g577100.t1.2 and (Cre17.g722150.t1.2 or Cre03.g208050.t1.2).
- trans-Oct-2-enoyl-[acyl-carrier protein] + NADH + H+ => Octanoyl-ACP (n-C8:0ACP) + NAD+ in the chloroplast. enoyl-[acyl-carrier-protein] reductase (NADH) (n-C8:0) (EC 2.3.1.-), encoded by Cre13.g577100.t1.2 and (Cre17.g722150.t1.2 or Cre06.g294950.t1.1).
- Octanoyl-ACP (n-C8:0ACP) + H2O => acyl carrier protein + octanoate (n-C8:0) + H+ in the chloroplast. fatty-acyl-ACP hydrolase (n-C8:0) (EC 3.1.2.21), encoded by Cre13.g577100.t1.2 and (Cre06.g256750.t1.2 or Cre09.g388900.t1.2).
- trans-Oct-2-enoyl-[acyl-carrier protein] + NADPH + H+ => Octanoyl-ACP (n-C8:0ACP) + NADP+ in the chloroplast. enoyl-[acyl-carrier-protein] reductase (NADPH) (n-C8:0) (EC 2.3.1.86), encoded by Cre13.g577100.t1.2 and (Cre01.g035350.t1.2 or Cre17.g722150.t1.2).
- trans-Hex-2-enoyl-[acyl-carrier protein] + NADPH + H+ => Hexanoyl-ACP (n-C6:0ACP) + NADP+ in the chloroplast. enoyl-[acyl-carrier-protein] reductase (NADPH) (n-C6:0) (EC 2.3.1.86), encoded by Cre13.g577100.t1.2 and (Cre01.g035350.t1.2 or Cre17.g722150.t1.2).
- But-2-enoyl-[acyl-carrier protein] + NADPH + H+ => Butyryl-ACP (n-C4:0ACP) + NADP+ in the chloroplast. enoyl-[acyl-carrier-protein] reductase (NADPH) (n-C4:0) (EC 2.3.1.86), encoded by Cre01.g035350.t1.2 and Cre13.g577100.t1.2.
- cis-hexadec-9-enoyl-[acyl-carrier protein] ((9Z)-n-C16:1) + Malonyl-[acyl-carrier protein] + H+ => 3-oxo-cis-vacc-11-enoyl-[acyl-carrier protein] + acyl carrier protein + CO2 in the chloroplast. 3-oxoacyl-[acyl-carrier-protein] synthase ((11Z)-n-C18:1) (EC 2.3.1.179), encoded by Cre13.g577100.t1.2 and (Cre10.g438050.t1.1 or Cre17.g722150.t1.2 or Cre04.g216950.t1.2 or Cre07.g335300.t1.2 or Cre11.g467723.t1.1 or Cre11.g467723.t2.1).
- 3-oxo-cis-vacc-11-enoyl-[acyl-carrier protein] + NADPH => (R)-3-hydroxy-cis-vacc-11-enoyl-[acyl-carrier protein] + NADP+ in the chloroplast. 3-oxoacyl-[acyl-carrier-protein] reductase ((11Z)-n-C18:1) (EC 1.1.1.100), encoded by Cre13.g577100.t1.2 and (Cre17.g722150.t1.2 or Cre03.g172000.t1.2 or Cre03.g213313.t1.1 or Cre01.g047600.t1.2).
- (R)-3-hydroxy-cis-vacc-11-enoyl-[acyl-carrier protein] => H2O + trans-3-cis-11-vacceoyl-[acyl-carrier protein] in the chloroplast. 3-hydroxyacyl-[acyl-carrier-protein] dehydratase ((11Z)-n-C18:1) (EC 4.2.1.61), encoded by Cre13.g577100.t1.2 and Cre17.g722150.t1.2.
- trans-3-cis-11-vacceoyl-[acyl-carrier protein] + NADH + H+ => cis-octadec-11-enoyl-[acyl-carrier protein] ((11Z)-n-C18:1) + NAD+ in the chloroplast. enoyl-[acyl-carrier-protein] reductase (NADH) ((11Z)-n-C18:1) (EC 1.3.1.9), encoded by Cre13.g577100.t1.2 and (Cre17.g722150.t1.2 or Cre06.g294950.t1.1).
- cis-octadec-11-enoyl-[acyl-carrier protein] ((11Z)-n-C18:1) + H2O => acyl carrier protein + octadecenoate (18:1(11Z)) + H+ in the chloroplast. oleoyl-[acyl-carrier-protein] hydrolase ((11Z)-n-C18:1) (EC 3.1.2.14), encoded by Cre13.g577100.t1.2 and (Cre06.g256750.t1.2 or Cre09.g388900.t1.2).
- trans-3-cis-11-vacceoyl-[acyl-carrier protein] + NADPH + H+ => cis-octadec-11-enoyl-[acyl-carrier protein] ((11Z)-n-C18:1) + NADP+ in the chloroplast. enoyl-[acyl-carrier-protein] reductase (NADPH) ((11Z)-n-C18:1) (EC 1.3.1.10), encoded by Cre13.g577100.t1.2 and (Cre01.g035350.t1.2 or Cre17.g722150.t1.2).
- Octadecanoyl-ACP (n-C18:0ACP) + H2O => acyl carrier protein + octadecanoate (n-C18:0) + H+ in the chloroplast. fatty-acyl-ACP hydrolase (n-C18:0) (EC 3.1.2.14), encoded by Cre13.g577100.t1.2 and (Cre17.g722150.t1.2 or Cre06.g256750.t1.2 or Cre09.g388900.t1.2).
- Palmitoyl-ACP (n-C16:0ACP) + Oxidized ferredoxin + O2 + 4 NADPH => cis-hexadec-9-enoyl-[acyl-carrier protein] ((9Z)-n-C16:1) + Reduced ferredoxin + 2 H2O + 4 NADP+ in the chloroplast. acyl-[acyl-carrier-protein] delta9-desaturase ((9Z)-n-C16:1), encoded by Cre13.g577100.t1.2 and (Cre17.g701700.t1.2 or Cre17.g701700.t2.1 or Cre14.g630883.t1.1) and (Cre16.g658400.t1.2 or Cre17.g700950.t1.2 or Cre03.g183850.t1.2 or Cre06.g306350.t1.2 or Cre07.g334800.t2.1).
- cis-hexadec-9-enoyl-[acyl-carrier protein] ((9Z)-n-C16:1) + H2O => acyl carrier protein + Hexadecenoate (16:1(9Z)) + H+ in the chloroplast. fatty-acyl-ACP hydrolase ((9Z)-n-C16:1) (EC 3.1.2.14), encoded by Cre13.g577100.t1.2 and (Cre06.g256750.t1.2 or Cre09.g388900.t1.2).
- Palmitoyl-ACP (n-C16:0ACP) + H2O => acyl carrier protein + Hexadecanoate (n-C16:0) + H+ in the chloroplast. fatty-acyl-ACP hydrolase (n-C16:0) (EC 3.1.2.14), encoded by Cre13.g577100.t1.2 and (Cre17.g722150.t1.2 or Cre06.g256750.t1.2 or Cre09.g388900.t1.2).
- trans-Hexadec-2-enoyl-[acyl-carrier protein] + NADPH + H+ => Palmitoyl-ACP (n-C16:0ACP) + NADP+ in the chloroplast. enoyl-[acyl-carrier-protein] reductase (NADPH) (n-C16:0) (EC 1.3.1.10), encoded by Cre13.g577100.t1.2 and (Cre01.g035350.t1.2 or Cre17.g722150.t1.2).
- Myristoyl-ACP (n-C14:0ACP) + H2O => acyl carrier protein + tetradecanoate (n-C14:0) + H+ in the chloroplast. fatty-acyl-ACP hydrolase (n-C14:0) (EC 3.1.2.14), encoded by Cre13.g577100.t1.2 and (Cre06.g256750.t1.2 or Cre09.g388900.t1.2).
- trans-Tetradec-2-enoyl-[acyl-carrier protein] + NADPH + H+ => Myristoyl-ACP (n-C14:0ACP) + NADP+ in the chloroplast. enoyl-[acyl-carrier-protein] reductase (NADPH) (n-C14:0) (EC 2.3.1.86), encoded by Cre13.g577100.t1.2 and (Cre01.g035350.t1.2 or Cre17.g722150.t1.2).
- Dodecanoyl-ACP (n-C12:0ACP) + H2O => acyl carrier protein + Dodecanoate (n-C12:0) + H+ in the chloroplast. fatty-acyl-ACP hydrolase (n-C12:0) (EC 3.1.2.21), encoded by Cre13.g577100.t1.2 and (Cre06.g256750.t1.2 or Cre09.g388900.t1.2).
- trans-Dodec-2-enoyl-[acyl-carrier protein] + NADPH + H+ => Dodecanoyl-ACP (n-C12:0ACP) + NADP+ in the chloroplast. enoyl-[acyl-carrier-protein] reductase (NADPH) (n-C12:0) (EC 2.3.1.86), encoded by Cre13.g577100.t1.2 and (Cre01.g035350.t1.2 or Cre17.g722150.t1.2).
- Decanoyl-ACP (n-C10:0ACP) + H2O => acyl carrier protein + Decanoate (n-C10:0) + H+ in the chloroplast. fatty-acyl-ACP hydrolase (n-C10:0) (EC 3.1.2.21), encoded by Cre13.g577100.t1.2 and (Cre06.g256750.t1.2 or Cre09.g388900.t1.2).
- trans-Dec-2-enoyl-[acyl-carrier protein] + NADPH + H+ => Decanoyl-ACP (n-C10:0ACP) + NADP+ in the chloroplast. enoyl-[acyl-carrier-protein] reductase (NADPH) (n-C10:0) (EC 2.3.1.86), encoded by Cre13.g577100.t1.2 and (Cre01.g035350.t1.2 or Cre17.g722150.t1.2).
- Acetyl-CoA + Carboxybiotin-carboxyl-carrier protein + H+ <=> Malonyl-CoA + Holo-[carboxylase] in the chloroplast. acetyl-CoA carboxylase (biotin-dependent) (EC 6.4.1.2), encoded by (Cre17.g715250.t1.2 or Cre08.g373050.t1.1) and (Cre12.g484000.t1.2 or Cre12.g519100.t1.2 or Cre08.g359350.t1.2).
- ATP + Holo-[carboxylase] + Bicarbonate => ADP + Phosphate + Carboxybiotin-carboxyl-carrier protein + H+ in the chloroplast. biotin carboxylase (EC 6.3.4.14, 6.4.1.1), encoded by Cre08.g359350.t1.2 and (Cre08.g373050.t1.1 or Cre17.g715250.t1.2).
- Acetyl-CoA + Carboxybiotin-carboxyl-carrier protein + H+ <=> Malonyl-CoA + Holo-[carboxylase] in the mitochondria. acetyl-CoA carboxylase (biotin-dependent), encoded by Cre17.g715250.t1.2 and (Cre12.g484000.t1.2 or Cre12.g519100.t1.2 or Cre08.g359350.t1.2).
- ATP + Holo-[carboxylase] + Bicarbonate => ADP + Phosphate + Carboxybiotin-carboxyl-carrier protein + H+ in the mitochondria. biotin carboxylase, encoded by Cre08.g359350.t1.2 and (Cre08.g373050.t1.1 or Cre17.g715250.t1.2).
- Malonyl-CoA + acyl carrier protein <=> CoA + Malonyl-[acyl-carrier protein] in the mitochondria. malonyl-CoA:[acyl-carrier-protein] S-malonyltransferase (EC 2.3.1.-, 2.3.1.0, 2.3.1.39), encoded by Cre13.g577100.t1.2 and (Cre14.g621650.t1.1 or Cre17.g722150.t1.2 or Cre02.g088250.t1.2).

Subsystem: Fatty acid biosynthesis